KBase model GCF_000024205.1: beta-Alanine metabolism
Organism: Desulfofarcimen acetoxidans DSM 771
3 reactions and 3 genes.
The model file names no subsystems; reactions are grouped by the subsystem or pathway that their identifiers have in BiGG, VMH, KEGG or MetaCyc, so a group may be only a fragment of its pathway.

reaction | equation | compartment | EC | gene rule | PMID
L-aspartate 1-carboxy-lyase (beta-alanine-forming) | L-Aspartate + H+ => CO2 + beta-Alanine | cytosol | 4.1.1.11, 4.1.1.15 | DTOX_RS01205 | -
3-aminopropanal:NAD+ oxidoreductase | NADH + 2 H+ + beta-Alanine <=> H2O + NAD + 3-Aminopropanal | cytosol | 1.2.1.-, 1.2.1.19, 1.2.1.3 | DTOX_RS20590 | -
(R)-Pantoate:beta-alanine ligase (AMP-forming) | ATP + beta-Alanine + Pantoate => PPi + AMP + 2 H+ + PAN | cytosol | 6.3.2.1 | DTOX_RS01200 | -